One subsystem of model (cdalldorf/coralme), a genome-scale metabolic model of an organism or community that the file does not name: 40 reactions and 48 genes.
The model file names no subsystems; reactions are grouped by the subsystem or pathway that their identifiers have in BiGG, VMH, KEGG or MetaCyc, so a group may be only a fragment of its pathway.

1. Acetylornithine deacetylase, EC 3.5.1.14, 3.5.1.16, 2.3.1.1, 2.3.1.35
   N2-Acetyl-L-ornithine + H2O => Acetate + Ornithine  (cytosol)
   Genes: G_PA14_68770 or G_PA14_57210

2. Ornithine carbamoyltransferase, EC 2.1.3.3
   Carbamoyl phosphate + Ornithine <=> L-Citrulline + H+ + Phosphate  (cytosol)
   Genes: G_PA14_18610 and G_PA14_68340

3. Argininosuccinate synthase, EC 6.3.4.5
   L-Aspartate + ATP + L-Citrulline => AMP + N(omega)-(L-Arginino)succinate + H+ + Diphosphate  (cytosol)
   Genes: G_PA14_18740

4. Argininosuccinate lyase, EC 4.3.2.1
   N(omega)-(L-Arginino)succinate <=> L-Arginine + Fumarate  (cytosol)
   Genes: G_PA14_69500

5. Arginine decarboxylase, EC 4.1.1.19
   L-Arginine + H+ => Agmatine + CO2  (cytosol)
   Genes: G_PA14_63990 or G_PA14_41020

6. L Arginine pyruvate transaminase, EC 2.6.1.84
   L-Arginine + Pyruvate <=> 2-Oxoarginine + L-Alanine  (cytosol)
   Genes: G_PA14_65770

7. Oxoarginine decarboxylase, EC 4.1.1.75
   2-Oxoarginine + H+ => CO2 + 4-Guanidinobutanal  (cytosol)
   Genes: G_PA14_65795

8. 4 Guanidinobutanoate, EC 1.2.1.54, 1.2.1.-
   4-Guanidinobutanal + H2O + NAD+ => 4 Guanidinobutanoate + 2 H+ + NADH  (cytosol)
   Genes: G_PA14_70140

9. 4-Guanidinobutanoate amidinohydrolase, EC 3.5.3.7
   4 Guanidinobutanoate + H2O => 4-Aminobutanoate + Urea  (cytosol)
   Genes: G_PA14_46070

10. 4-aminobutyrate transaminase, EC 2.6.1.19, 2.6.1.22
   4-Aminobutanoate + 2-Oxoglutarate => L-Glutamate + Succinic semialdehyde  (cytosol)
   Genes: G_PA14_03450

11. N-acetylglutamate synthase, EC 2.3.1.1, 2.3.1.35
   Acetyl-CoA + L-Glutamate => N-Acetyl-L-glutamate + CoA + H+  (cytosol)
   Genes: G_PA14_68740 or G_PA14_57210

12. Acetylglutamate kinase, EC 2.7.2.8
   N-Acetyl-L-glutamate + ATP => N-Acetyl-L-glutamyl 5-phosphate + ADP  (cytosol)
   Genes: G_PA14_70280

13. N-acetyl-g-glutamyl-phosphate reductase, EC 1.2.1.38
   N-Acetyl-L-glutamate 5-semialdehyde + NADP+ + Phosphate <=> N-Acetyl-L-glutamyl 5-phosphate + H+ + NADPH  (cytosol)
   Genes: G_PA14_08480

14. Acetylornithine transaminase, EC 2.6.1.11, 2.6.1.17
   N2-Acetyl-L-ornithine + 2-Oxoglutarate <=> N-Acetyl-L-glutamate 5-semialdehyde + L-Glutamate  (cytosol)
   Genes: G_PA14_52720

15. N-acetylornithine deacetylase, EC 3.5.1.16
   N-Acetyl-L-glutamate 5-semialdehyde + H2O => Acetate + L-Glutamate 5-semialdehyde  (cytosol)
   Genes: G_PA14_68770 or G_PA14_71180

16. L-glutamate 5-semialdehyde dehydratase (spontaneous)
   L-Glutamate 5-semialdehyde => 1-Pyrroline-5-carboxylate + H2O + H+  (cytosol)
   Genes: PA_s0001

17. 1-pyrroline-5-carboxylate dehydrogenase, EC 1.2.1.88, 1.5.1.12, 1.5.5.2
   1-Pyrroline-5-carboxylate + 2 H2O + NAD+ => L-Glutamate + H+ + NADH  (cytosol)
   Genes: G_PA14_54170

18. Glutamate 5-kinase, EC 2.7.2.11
   ATP + L-Glutamate => ADP + L-Glutamate 5-phosphate  (cytosol)
   Genes: G_PA14_60420

19. Glutamate-5-semialdehyde dehydrogenase, EC 1.2.1.41
   L-Glutamate 5-phosphate + H+ + NADPH => L-Glutamate 5-semialdehyde + NADP+ + Phosphate  (cytosol)
   Genes: G_PA14_12010

20. 2-keto-4-methylthiobutyrate transamination, EC 2.6.1.5, 2.6.1.57, 2.6.1.-
   2-keto-4-methylthiobutyrate + L-Glutamate => 2-Oxoglutarate + L-Methionine  (cytosol)
   Genes: G_PA14_14940

21. Putrescine Transaminase, EC 2.6.1.29, 2.6.1.82, 2.6.1.-
   2-Oxoglutarate + Putrescine => 4-Aminobutanal + L-Glutamate  (cytosol)
   Genes: G_PA14_03900

22. Aminobutyraldehyde dehydrogenase, EC 1.2.1.-, 1.2.1.19, 1.2.1.3, 1.2.1.54
   4-Aminobutanal + H2O + NAD+ => 4-Aminobutanoate + 2 H+ + NADH  (cytosol)
   Genes: G_PA14_70140 or G_PA14_35880

23. Succinylornithine transaminase, EC 2.6.1.81, 2.6.1.11, 2.6.1.17
   2-Oxoglutarate + N2-Succinyl-L-ornithine => L-Glutamate + N2-Succinyl-L-glutamate 5-semialdehyde  (cytosol)
   Genes: G_PA14_52720

24. Succinylglutamic semialdehyde dehydrogenase, EC 1.2.1.71
   H2O + NAD+ + N2-Succinyl-L-glutamate 5-semialdehyde => 2 H+ + NADH + N2-Succinyl-L-glutamate  (cytosol)
   Genes: G_PA14_52670

25. Succinylglutamate desuccinylase, EC 3.5.1.96
   H2O + N2-Succinyl-L-glutamate => L-Glutamate + Succinate  (cytosol)
   Genes: G_PA14_52630

26. Pyrroline-5-carboxylate reductase, EC 1.5.1.2
   1-Pyrroline-5-carboxylate + 2 H+ + NADPH => NADP+ + L-Proline  (cytosol)
   Genes: G_PA14_05150

27. Proline dehydrogenase, EC 1.5.-.-, 1.5.99.8, 1.2.1.88, 1.5.5.2
   FAD + L-Proline => 1-Pyrroline-5-carboxylate + FADH2 + H+  (cytosol)
   Genes: G_PA14_54170

28. Succinate-semialdehyde dehydrogenase (NADP), EC 1.2.1.16, 1.2.1.79, 1.2.1.20
   H2O + NADP+ + Succinic semialdehyde => 2 H+ + NADPH + Succinate  (cytosol)
   Genes: G_PA14_03430

29. Arginine succinyltransferase, EC 2.3.1.109
   L-Arginine + Succinyl-CoA => CoA + H+ + N2-Succinyl-L-arginine  (cytosol)
   Genes: G_PA14_52690 and G_PA14_52700

30. Succinylarginine dihydrolase, EC 3.5.3.23
   2 H2O + 2 H+ + N2-Succinyl-L-arginine => CO2 + 2 Ammonium + N2-Succinyl-L-ornithine  (cytosol)
   Genes: G_PA14_52660

31. L-Arginine amidinohydrolase, EC 3.5.3.17, 3.5.3.8, 3.5.3.7
   L-Arginine + H2O => Ornithine + Urea  (cytosol)
   Genes: G_PA14_46070 or G_PA14_03770 or G_PA14_23170

32. Ornithine cyclodeaminase, EC 4.3.1.12, 1.4.1.-
   Ornithine => Ammonium + L-Proline  (cytosol)
   Genes: G_PA14_14020 or G_PA14_64850

33. Ornithine Decarboxylase, EC 4.1.1.17
   H+ + Ornithine => CO2 + Putrescine  (cytosol)
   Genes: G_PA14_58630

34. Spermidine synthase, EC 2.5.1.16
   S-Adenosylmethioninamine + Putrescine => 5-Methylthioadenosine + H+ + Spermidine  (cytosol)
   Genes: G_PA14_63120 or G_PA14_42690

35. 5  methylthioadenosine phosphorylase, EC 2.4.2.28, 2.4.2.44
   5-Methylthioadenosine + Phosphate => 5-Methylthio-5-deoxy-D-ribose 1-phosphate + Adenine  (cytosol)
   Genes: G_PA14_25210

36. 5-methylthioribose-1-phosphate isomerase, EC 5.3.1.23
   5-Methylthio-5-deoxy-D-ribose 1-phosphate <=> 5-Methylthio-5-deoxy-D-ribulose 1-phosphate  (cytosol)
   Genes: G_PA14_23250

37. 5-Methylthio-5-deoxy-D-ribulose 1-phosphate dehydratase, EC 4.2.1.109
   5-Methylthio-5-deoxy-D-ribulose 1-phosphate => 2,3-diketo-5-methylthio-1-phosphopentane + H2O  (cytosol)
   Genes: G_PA14_42740

38. Adenosylmethionine decarboxylase, EC 4.1.1.50
   S-Adenosyl-L-methionine + H+ => S-Adenosylmethioninamine + CO2  (cytosol)
   Genes: G_PA14_08390 or G_PA14_63110

39. Aminopeptidase (pro-gly), EC 3.4.11.1, 3.4.11.2
   H2O + L-Prolinylglycine => Glycine + L-Proline  (cytosol)
   Genes: G_PA14_14470 or G_PA14_24270

40. Carbamoyl-phosphate synthase (glutamine-hydrolysing), EC 6.3.5.5
   2 ATP + L-Glutamine + H2O + Bicarbonate => 2 ADP + Carbamoyl phosphate + L-Glutamate + 2 H+ + Phosphate  (cytosol)
   Genes: G_PA14_62910 and G_PA14_62930

Subsystem: Arginine and proline metabolism